Pathway: Biosynthesis of cofactors - Clostridium beijerinckii NCIMB 8052
KEGG pathway cbe01240
Organism: Clostridium beijerinckii NCIMB 8052 (Prokaryotes > Bacteria > Clostridia > Clostridium)
Projected from a reference pathway through KEGG orthologs, so not all of it need apply to this organism.
Class: Pathway map

## Cobalamin biosynthesis, anaerobic, uroporphyrinogen III => sirohydrochlorin => cobyrinate a,c-diamide (module M00924, complete in this genome)
1. Uroporphyrinogen III => Precorrin 2. 2 S-Adenosyl-L-methionine + Uroporphyrinogen III <=> 2 S-Adenosyl-L-homocysteine + Precorrin 2 (R03194, EC 2.1.1.107). Catalysed by uroporphyrinogen III methyltransferase / synthase: Cbei_1286.
2. Precorrin 2 => Sirohydrochlorin. Precorrin 2 + NAD+ <=> Sirohydrochlorin + NADH + H+ (R03947, EC 1.3.1.76). Catalysed by precorrin-2 dehydrogenase: Cbei_1284.
3. Sirohydrochlorin => Cobalt-sirohydrochlorin. Sirohydrochlorin + Cobalt ion <=> Cobalt-sirohydrochlorin + 2 H+ (R05807, EC 4.99.1.3). Catalysed by sirohydrochlorin cobaltochelatase: Cbei_2309.
4. Cobalt-sirohydrochlorin => Cobalt-factor III. Cobalt-sirohydrochlorin + S-Adenosyl-L-methionine <=> Cobalt-factor III + S-Adenosyl-L-homocysteine (R05808, EC 2.1.1.151). Catalysed by precorrin-2/cobalt-factor-2 C20-methyltransferase: Cbei_2315.
5. Cobalt-factor III => Cobalt-precorrin 4. S-Adenosyl-L-methionine + Cobalt-factor III + Reduced acceptor <=> S-Adenosyl-L-homocysteine + Cobalt-precorrin 4 + Acceptor (R11580, EC 2.1.1.272). Catalysed by precorrin-3B C17-methyltransferase / cobalt-factor III methyltransferase: Cbei_1257.
6. Cobalt-precorrin 4 => Cobalt-precorrin 5A. Cobalt-precorrin 4 + S-Adenosyl-L-methionine <=> Cobalt-precorrin 5A + S-Adenosyl-L-homocysteine (R05810, EC 2.1.1.271). Catalysed by precorrin-4/cobalt-precorrin-4 C11-methyltransferase: Cbei_2316.
7. Cobalt-precorrin 5A => Cobalt-precorrin 5B. Cobalt-precorrin 5A + H2O <=> Cobalt-precorrin 5B + Acetaldehyde (R07772, EC 3.7.1.12). Catalysed by cobalt-precorrin 5A hydrolase: Cbei_2317.
8. Cobalt-precorrin 5B => Cobalt-precorrin 6. Cobalt-precorrin 5B + S-Adenosyl-L-methionine <=> Cobalt-precorrin 6 + S-Adenosyl-L-homocysteine (R07773, EC 2.1.1.195). Catalysed by cobalt-precorrin-5B (C1)-methyltransferase: Cbei_2312.
9. Cobalt-precorrin 6 => Cobalt-dihydro-precorrin 6. Cobalt-precorrin 6 + NADH + H+ <=> Cobalt-dihydro-precorrin 6 + NAD+ (R05812, EC 1.3.1.106). Catalysed by precorrin-6A/cobalt-precorrin-6A reductase: Cbei_1258.
10. Cobalt-dihydro-precorrin 6 => Cobalt-precorrin 7. Cobalt-dihydro-precorrin 6 + S-Adenosyl-L-methionine <=> Cobalt-precorrin 7 + S-Adenosyl-L-homocysteine + CO2 (R07774, EC 2.1.1.196). Catalysed by cobalt-precorrin-6B (C15)-methyltransferase: Cbei_2314.
11. Cobalt-precorrin 7 => Cobalt-precorrin 8. Cobalt-precorrin 7 + S-Adenosyl-L-methionine <=> Cobalt-precorrin 8 + S-Adenosyl-L-homocysteine (R07775, EC 2.1.1.289). Catalysed by cobalt-precorrin-7 (C5)-methyltransferase: Cbei_2313.
12. Cobalt-precorrin 8 <=> Cobyrinate (R05814, EC 5.4.99.60). Catalysed by precorrin-8X/cobalt-precorrin-8 methylmutase: Cbei_2311.
13. Cobyrinate => Cob(II)yrinate a,c diamide. Cobyrinate + 2 L-Glutamine + 2 ATP + 2 H2O <=> Cob(II)yrinate a,c diamide + 2 L-Glutamate + 2 ADP + 2 Orthophosphate (R05815, EC 6.3.5.11). Catalysed by cobyrinic acid a,c-diamide synthase: Cbei_2310.

## Cobalamin biosynthesis, cobyrinate a,c-diamide => cobalamin (module M00122, complete in this genome)
1. Cob(II)yrinate a,c diamide => Adenosyl cobyrinate a,c diamide. 2 ATP + 2 Cob(II)yrinate a,c diamide + [Reduced NADPH---hemoprotein reductase] <=> 2 Triphosphate + 2 Adenosyl cobyrinate a,c diamide + [Oxidized NADPH---hemoprotein reductase] (R12184, EC 2.5.1.17). Catalysed by cob(I)alamin adenosyltransferase: Cbei_1263.
2. Adenosyl cobyrinate a,c diamide => Adenosyl cobyrinate hexaamide. Adenosyl cobyrinate a,c diamide + 4 L-Glutamine + 4 ATP + 4 H2O <=> Adenosyl cobyrinate hexaamide + 4 L-Glutamate + 4 Orthophosphate + 4 ADP (R05225, EC 6.3.5.10). Catalysed by adenosylcobyric acid synthase: Cbei_1272.
3. Adenosyl cobyrinate hexaamide => Adenosyl cobinamide. ATP + Adenosyl cobyrinate hexaamide + (R)-1-Aminopropan-2-ol <=> ADP + Orthophosphate + Adenosyl cobinamide (R07302, EC 6.3.1.10). Catalysed by adenosylcobinamide-phosphate synthase: Cbei_1268.
4. Adenosyl cobinamide => Adenosyl cobinamide phosphate. Adenosyl cobinamide + ATP <=> Adenosyl cobinamide phosphate + ADP (R05221, EC 2.7.1.156). Catalysed by adenosylcobinamide kinase / adenosylcobinamide-phosphate guanylyltransferase: Cbei_1264, Cbei_1266. Alternatively: Adenosyl cobinamide + GTP <=> Adenosyl cobinamide phosphate + GDP (R06558, EC 2.7.1.156). Catalysed by adenosylcobinamide kinase / adenosylcobinamide-phosphate guanylyltransferase: Cbei_1264, Cbei_1266.
  Alternative to steps 3-4: Adenosyl cobyrinate hexaamide => Adenosyl cobinamide phosphate. Adenosyl cobyrinate hexaamide + D-1-Aminopropan-2-ol O-phosphate + ATP <=> Adenosyl cobinamide phosphate + ADP + Orthophosphate (R06529, EC 6.3.1.10). Catalysed by adenosylcobinamide-phosphate synthase: Cbei_1268.
5. Adenosyl cobinamide phosphate => Adenosine-GDP-cobinamide. Adenosyl cobinamide phosphate + GTP <=> Adenosine-GDP-cobinamide + Diphosphate (R05222, EC 2.7.7.62). Catalysed by adenosylcobinamide kinase / adenosylcobinamide-phosphate guanylyltransferase: Cbei_1264, Cbei_1266.
6. New starting compound: Dimethylbenzimidazole => N1-(5-Phospho-alpha-D-ribosyl)-5,6-dimethylbenzimidazole. Nicotinate D-ribonucleotide + Dimethylbenzimidazole <=> Nicotinate + N1-(5-Phospho-alpha-D-ribosyl)-5,6-dimethylbenzimidazole + H+ (R04148, EC 2.4.2.21). Catalysed by nicotinate-nucleotide--dimethylbenzimidazole phosphoribosyltransferase: Cbei_1262.
7. N1-(5-Phospho-alpha-D-ribosyl)-5,6-dimethylbenzimidazole => alpha-Ribazole. N1-(5-Phospho-alpha-D-ribosyl)-5,6-dimethylbenzimidazole + H2O <=> alpha-Ribazole + Orthophosphate (R04594, EC 3.1.3.73). Catalysed by alpha-ribazole phosphatase: Cbei_1267.
8. Adenosine-GDP-cobinamide + alpha-Ribazole => Cobamide coenzyme. Cobamide coenzyme + GMP <=> Adenosine-GDP-cobinamide + alpha-Ribazole (R05223, EC 2.7.8.26). Catalysed by adenosylcobinamide-GDP ribazoletransferase: Cbei_1265.

## De novo pyrimidine biosynthesis, glutamine (+ PRPP) => UMP (module M00051, complete in this genome)
1. L-Glutamine => Carbamoyl phosphate. 2 ATP + L-Glutamine + HCO3- + H2O <=> 2 ADP + Orthophosphate + L-Glutamate + Carbamoyl phosphate (R00575, EC 6.3.5.5). Catalysed by carbamoyl-phosphate synthase large subunit: Cbei_0029; carbamoyl-phosphate synthase small subunit: Cbei_0028.
2. Carbamoyl phosphate => N-Carbamoyl-L-aspartate. Carbamoyl phosphate + L-Aspartate <=> Orthophosphate + N-Carbamoyl-L-aspartate (R01397, EC 2.1.3.2). Catalysed by aspartate carbamoyltransferase catalytic subunit: Cbei_1000; aspartate carbamoyltransferase regulatory subunit: Cbei_1001.
3. N-Carbamoyl-L-aspartate => (S)-Dihydroorotate. (S)-Dihydroorotate + H2O <=> N-Carbamoyl-L-aspartate (R01993, EC 3.5.2.3). Catalysed by dihydroorotase: Cbei_1002.
4. (S)-Dihydroorotate => Orotate. (S)-Dihydroorotate + NAD+ <=> Orotate + H+ + NADH (R01869, EC 1.3.1.14). Catalysed by dihydroorotate dehydrogenase electron transfer subunit: Cbei_1004; dihydroorotate dehydrogenase (NAD+) catalytic subunit: Cbei_1005.
5. Orotate + 5-Phospho-alpha-D-ribose 1-diphosphate => Orotidine 5'-phosphate. Orotidine 5'-phosphate + Diphosphate <=> Orotate + 5-Phospho-alpha-D-ribose 1-diphosphate (R01870, EC 2.4.2.10). Catalysed by orotate phosphoribosyltransferase: Cbei_1006.
6. Orotidine 5'-phosphate => UMP. Orotidine 5'-phosphate <=> UMP + CO2 (R00965, EC 4.1.1.23). Catalysed by orotidine-5'-phosphate decarboxylase: Cbei_1003.

## Pyrimidine ribonucleotide biosynthesis, UMP => UDP/UTP,CDP/CTP (module M00052, complete in this genome)
1. UMP <=> UDP. ATP + UMP <=> ADP + UDP (R00158, EC 2.7.4.22). Catalysed by uridylate kinase: Cbei_1190.
2. UDP <=> UTP. ATP + UDP <=> ADP + UTP (R00156, EC 2.7.4.6). Catalysed by nucleoside-diphosphate kinase: Cbei_4232.
3. UTP => CTP. ATP + UTP + Ammonia <=> ADP + Orthophosphate + CTP (R00571, EC 6.3.4.2). Catalysed by CTP synthase: Cbei_0398. Alternatively: ATP + UTP + L-Glutamine + H2O <=> ADP + Orthophosphate + CTP + L-Glutamate (R00573, EC 6.3.4.2). Catalysed by CTP synthase: Cbei_0398.
4. CTP <=> CDP. ATP + CDP <=> ADP + CTP (R00570, EC 2.7.4.6). Catalysed by nucleoside-diphosphate kinase: Cbei_4232.

## NAD biosynthesis, aspartate => quinolinate => NAD (module M00115, complete in this genome)
1. L-Aspartate => Iminoaspartate. L-Aspartate + Oxygen <=> Iminoaspartate + Hydrogen peroxide (R00481, EC 1.4.3.16). Catalysed by L-aspartate oxidase: Cbei_0793.
2. Iminoaspartate => Quinolinate. Quinolinate + 2 H2O + Orthophosphate <=> Iminoaspartate + Glycerone phosphate (R04292, EC 2.5.1.72). Catalysed by quinolinate synthase: Cbei_0792.
3. Quinolinate => Nicotinate D-ribonucleotide. Nicotinate D-ribonucleotide + Diphosphate + CO2 <=> Quinolinate + 5-Phospho-alpha-D-ribose 1-diphosphate (R03348, EC 2.4.2.19). Catalysed by nicotinate-nucleotide pyrophosphorylase (carboxylating): Cbei_0794.
4. Nicotinate D-ribonucleotide => Deamino-NAD+. ATP + Nicotinate D-ribonucleotide <=> Diphosphate + Deamino-NAD+ (R03005, EC 2.7.7.18). Catalysed by nicotinate-nucleotide adenylyltransferase: Cbei_0513.
5. Deamino-NAD+ => NAD+. ATP + Deamino-NAD+ + L-Glutamine + H2O <=> AMP + Diphosphate + NAD+ + L-Glutamate (R00257, EC 6.3.5.1). Catalysed by NAD+ synthase (glutamine-hydrolysing): Cbei_1044.

## Pantothenate biosynthesis, valine/L-aspartate => pantothenate (module M00119, complete in this genome)
1. L-Valine <=> 3-Methyl-2-oxobutanoic acid. L-Valine + 2-Oxoglutarate <=> 3-Methyl-2-oxobutanoic acid + L-Glutamate (R01214, EC 2.6.1.42). Catalysed by branched-chain amino acid aminotransferase: Cbei_1043, Cbei_4313.
2. 3-Methyl-2-oxobutanoic acid => 2-Dehydropantoate. 5,10-Methylenetetrahydrofolate + 3-Methyl-2-oxobutanoic acid + H2O <=> Tetrahydrofolate + 2-Dehydropantoate (R01226, EC 2.1.2.11). Catalysed by 3-methyl-2-oxobutanoate hydroxymethyltransferase: Cbei_2610.
3. 2-Dehydropantoate => (R)-Pantoate. (R)-Pantoate + NADP+ <=> 2-Dehydropantoate + NADPH + H+ (R02472, EC 1.1.1.169). Catalysed by 2-dehydropantoate 2-reductase: Cbei_1233, Cbei_1960, Cbei_3592.
4. New starting compound: L-Aspartate => beta-Alanine. L-Aspartate <=> beta-Alanine + CO2 (R00489, EC 4.1.1.11). Catalysed by aspartate 1-decarboxylase: Cbei_2608.
5. (R)-Pantoate + beta-Alanine => Pantothenate. ATP + (R)-Pantoate + beta-Alanine <=> AMP + Diphosphate + Pantothenate (R02473, EC 6.3.2.1). Catalysed by pantoate--beta-alanine ligase: Cbei_2609.

## Coenzyme A biosynthesis, pantothenate => CoA (module M00120, complete in this genome)
1. Pantothenate => D-4'-Phosphopantothenate. ATP + Pantothenate <=> ADP + D-4'-Phosphopantothenate (R03018, EC 2.7.1.33). Catalysed by type III pantothenate kinase: Cbei_0102.
2. D-4'-Phosphopantothenate => (R)-4'-Phosphopantothenoyl-L-cysteine. CTP + D-4'-Phosphopantothenate + L-Cysteine <=> CMP + Diphosphate + (R)-4'-Phosphopantothenoyl-L-cysteine (R04231, EC 6.3.2.5). Catalysed by phosphopantothenoylcysteine decarboxylase / phosphopantothenate---cysteine ligase: Cbei_1143.
3. (R)-4'-Phosphopantothenoyl-L-cysteine => Pantetheine 4'-phosphate. (R)-4'-Phosphopantothenoyl-L-cysteine <=> Pantetheine 4'-phosphate + CO2 (R03269, EC 4.1.1.36). Catalysed by phosphopantothenoylcysteine decarboxylase / phosphopantothenate---cysteine ligase: Cbei_1143.
4. Pantetheine 4'-phosphate => Dephospho-CoA. ATP + Pantetheine 4'-phosphate <=> Diphosphate + Dephospho-CoA (R03035, EC 2.7.7.3). Catalysed by pantetheine-phosphate adenylyltransferase: Cbei_1160.
5. Dephospho-CoA => CoA. ATP + Dephospho-CoA <=> ADP + CoA (R00130, EC 2.7.1.24). Catalysed by dephospho-CoA kinase: Cbei_0802.

## Adenine ribonucleotide biosynthesis, IMP => ADP,ATP (module M00049, complete in this genome)
1. IMP => N6-(1,2-Dicarboxyethyl)-AMP. GTP + IMP + L-Aspartate <=> GDP + Orthophosphate + N6-(1,2-Dicarboxyethyl)-AMP (R01135, EC 6.3.4.4). Catalysed by adenylosuccinate synthase: Cbei_2082, Cbei_5074.
2. N6-(1,2-Dicarboxyethyl)-AMP => AMP. N6-(1,2-Dicarboxyethyl)-AMP <=> Fumarate + AMP (R01083, EC 4.3.2.2). Catalysed by adenylosuccinate lyase: Cbei_1221.
3. AMP => ADP. ATP + AMP <=> 2 ADP (R00127, EC 2.7.4.3). Catalysed by adenylate kinase: Cbei_0172.
4. ADP => ATP. ATP + NDP <=> ADP + Nucleoside triphosphate (R00331, EC 2.7.4.6). Catalysed by nucleoside-diphosphate kinase: Cbei_4232.

## C1-unit interconversion, prokaryotes (module M00140, complete in this genome)
1. Tetrahydrofolate => 5,10-Methylenetetrahydrofolate. 5,10-Methylenetetrahydrofolate + Glycine + H2O <=> Tetrahydrofolate + L-Serine (R00945, EC 2.1.2.1). Catalysed by glycine hydroxymethyltransferase: Cbei_1868.
2. 5,10-Methylenetetrahydrofolate <=> 5,10-Methenyltetrahydrofolate. 5,10-Methylenetetrahydrofolate + NADP+ <=> 5,10-Methenyltetrahydrofolate + NADPH (R01220, EC 1.5.1.5). Catalysed by methylenetetrahydrofolate dehydrogenase (NADP+) / methenyltetrahydrofolate cyclohydrolase: Cbei_1702.
3. 5,10-Methenyltetrahydrofolate <=> 10-Formyltetrahydrofolate. 5,10-Methenyltetrahydrofolate + H2O <=> 10-Formyltetrahydrofolate + H+ (R01655, EC 3.5.4.9). Catalysed by methylenetetrahydrofolate dehydrogenase (NADP+) / methenyltetrahydrofolate cyclohydrolase: Cbei_1702; methenyltetrahydrofolate cyclohydrolase: Cbei_0990.
4. 10-Formyltetrahydrofolate => Tetrahydrofolate. Tetrahydrofolate + Formate + ATP <=> ADP + Orthophosphate + 10-Formyltetrahydrofolate (R00943, EC 6.3.4.3). Catalysed by formate--tetrahydrofolate ligase: Cbei_0101.

## Heme biosynthesis, archaea, siroheme => heme (module M00847, complete in this genome)
1. Siroheme => 12,18-Didecarboxysiroheme. Siroheme <=> 12,18-Didecarboxysiroheme + 2 CO2 (R12000, EC 4.1.1.111). Catalysed by siroheme decarboxylase: Cbei_2009, Cbei_2010.
2. 12,18-Didecarboxysiroheme <=> Fe-coproporphyrin III (R12001). Catalysed by Fe-coproporphyrin III synthase: Cbei_2007.
3. Fe-coproporphyrin III => Heme. Fe-coproporphyrin III + 2 S-Adenosyl-L-methionine <=> Heme + 2 CO2 + 2 5'-Deoxyadenosine + 2 L-Methionine (R12002, EC 1.3.98.6). Catalysed by AdoMet-dependent heme synthase: Cbei_2008.

## Riboflavin biosynthesis, plants and bacteria, GTP => riboflavin/FMN/FAD (module M00125, partly present)
1. GTP => 2,5-Diamino-6-(5-phospho-D-ribosylamino)pyrimidin-4(3H)-one. GTP + 4 H2O <=> Formate + 2,5-Diamino-6-(5-phospho-D-ribosylamino)pyrimidin-4(3H)-one + 2 Orthophosphate (R00425, EC 3.5.4.25). Catalysed by 3,4-dihydroxy 2-butanone 4-phosphate synthase / GTP cyclohydrolase II: Cbei_1226.
2. 2,5-Diamino-6-(5-phospho-D-ribosylamino)pyrimidin-4(3H)-one => 5-Amino-6-(5'-phosphoribosylamino)uracil. 2,5-Diamino-6-(5-phospho-D-ribosylamino)pyrimidin-4(3H)-one + H2O <=> 5-Amino-6-(5'-phosphoribosylamino)uracil + Ammonia (R03459, EC 3.5.4.26). Catalysed by diaminohydroxyphosphoribosylaminopyrimidine deaminase / 5-amino-6-(5-phosphoribosylamino)uracil reductase: Cbei_1224.
3. 5-Amino-6-(5'-phosphoribosylamino)uracil => 5-Amino-6-(5'-phospho-D-ribitylamino)uracil. 5-Amino-6-(5'-phospho-D-ribitylamino)uracil + NADP+ <=> 5-Amino-6-(5'-phosphoribosylamino)uracil + NADPH + H+ (R03458, EC 1.1.1.193). Catalysed by diaminohydroxyphosphoribosylaminopyrimidine deaminase / 5-amino-6-(5-phosphoribosylamino)uracil reductase: Cbei_1224.
4. 5-Amino-6-(5'-phospho-D-ribitylamino)uracil => 5-Amino-6-(1-D-ribitylamino)uracil. Reaction R07280. No gene is listed for this step.
5. New starting compound: D-Ribulose 5-phosphate => L-3,4-Dihydroxybutan-2-one 4-phosphate. D-Ribulose 5-phosphate <=> L-3,4-Dihydroxybutan-2-one 4-phosphate + Formate (R07281, EC 4.1.99.12). Catalysed by 3,4-dihydroxy 2-butanone 4-phosphate synthase / GTP cyclohydrolase II: Cbei_1226.
6. 5-Amino-6-(1-D-ribitylamino)uracil + L-3,4-Dihydroxybutan-2-one 4-phosphate => 6,7-Dimethyl-8-(D-ribityl)lumazine. 5-Amino-6-(1-D-ribitylamino)uracil + L-3,4-Dihydroxybutan-2-one 4-phosphate <=> 6,7-Dimethyl-8-(D-ribityl)lumazine + 2 H2O + Orthophosphate (R04457, EC 2.5.1.78). Catalysed by 6,7-dimethyl-8-ribityllumazine synthase: Cbei_1227.
7. 6,7-Dimethyl-8-(D-ribityl)lumazine => Riboflavin. 2 6,7-Dimethyl-8-(D-ribityl)lumazine <=> Riboflavin + 5-Amino-6-(1-D-ribitylamino)uracil (R00066, EC 2.5.1.9). Catalysed by riboflavin synthase: Cbei_1225.
8. Riboflavin => FMN. ATP + Riboflavin <=> ADP + FMN (R00549, EC 2.7.1.26). Catalysed by riboflavin kinase / FMN adenylyltransferase: Cbei_1206.
9. FMN => FAD. ATP + FMN <=> Diphosphate + FAD (R00161, EC 2.7.7.2). Catalysed by riboflavin kinase / FMN adenylyltransferase: Cbei_1206.

## Thiamine biosynthesis, prokaryotes, AIR (+ DXP/tyrosine) => TMP/TPP (module M00127, partly present)
1. Sulfur-carrier protein => Adenylyl-[sulfur-carrier protein]. Sulfur-carrier protein + ATP <=> Adenylyl-[sulfur-carrier protein] + Diphosphate (R07459, EC 2.7.7.73). Catalysed by sulfur carrier protein ThiS adenylyltransferase: Cbei_0647.
2. Adenylyl-[sulfur-carrier protein] => Thiocarboxy-[sulfur-carrier protein]. [Enzyme]-S-sulfanylcysteine + Adenylyl-[sulfur-carrier protein] + Reduced acceptor <=> AMP + Thiocarboxy-[sulfur-carrier protein] + [Enzyme]-cysteine + Acceptor (R07461, EC 2.8.1.4). Catalysed by tRNA uracil 4-sulfurtransferase: Cbei_1313.
3. New starting compound: L-Tyrosine => Iminoglycine. L-Tyrosine + S-Adenosyl-L-methionine + Reduced acceptor <=> Iminoglycine + 4-Cresol + 5'-Deoxyadenosine + L-Methionine + Acceptor (R10246, EC 4.1.99.19). Catalysed by 2-iminoacetate synthase: Cbei_1520, Cbei_4439.
4. 1-Deoxy-D-xylulose 5-phosphate + Iminoglycine + Thiocarboxy-[sulfur-carrier protein] => 2-[(2R,5Z)-2-Carboxy-4-methylthiazol-5(2H)-ylidene]ethyl phosphate. 1-Deoxy-D-xylulose 5-phosphate + Iminoglycine + Thiocarboxy-[sulfur-carrier protein] <=> 2-[(2R,5Z)-2-Carboxy-4-methylthiazol-5(2H)-ylidene]ethyl phosphate + Sulfur-carrier protein + 2 H2O (R10247, EC 2.8.1.10). Catalysed by thiazole synthase: Cbei_1519.
5. 2-[(2R,5Z)-2-Carboxy-4-methylthiazol-5(2H)-ylidene]ethyl phosphate <=> 2-(2-Carboxy-4-methylthiazol-5-yl)ethyl phosphate (R09977, EC 5.3.99.10). Catalysed by thiazole tautomerase (transcriptional regulator TenI): Cbei_0648.
6. New starting compound: Aminoimidazole ribotide => 4-Amino-2-methyl-5-(phosphooxymethyl)pyrimidine. Aminoimidazole ribotide + S-Adenosyl-L-methionine <=> 4-Amino-2-methyl-5-(phosphooxymethyl)pyrimidine + 5'-Deoxyadenosine + L-Methionine + Formate + CO (R03472, EC 4.1.99.17). Catalysed by phosphomethylpyrimidine synthase: Cbei_4489.
7. 4-Amino-2-methyl-5-(phosphooxymethyl)pyrimidine => 4-Amino-5-hydroxymethyl-2-methylpyrimidine diphosphate. ATP + 4-Amino-2-methyl-5-(phosphooxymethyl)pyrimidine <=> ADP + 4-Amino-5-hydroxymethyl-2-methylpyrimidine diphosphate (R04509, EC 2.7.4.7). Catalysed by hydroxymethylpyrimidine/phosphomethylpyrimidine kinase: Cbei_4490.
8. 4-Amino-5-hydroxymethyl-2-methylpyrimidine diphosphate + 2-(2-Carboxy-4-methylthiazol-5-yl)ethyl phosphate => Thiamin monophosphate. 4-Amino-5-hydroxymethyl-2-methylpyrimidine diphosphate + 2-(2-Carboxy-4-methylthiazol-5-yl)ethyl phosphate <=> Thiamin monophosphate + Diphosphate + CO2 (R10712, EC 2.5.1.3). Catalysed by thiamine-phosphate pyrophosphorylase: Cbei_4487.
9. Thiamin monophosphate => Thiamin diphosphate. Reaction R00617. No gene is listed for this step.

## Heme biosynthesis, plants and bacteria, glutamate => heme (module M00121, partly present)
1. L-Glutamate => L-Glutamyl-tRNA(Glu). tRNA(Glu) + L-Glutamate + ATP <=> L-Glutamyl-tRNA(Glu) + Diphosphate + AMP (R05578, EC 6.1.1.17). Catalysed by glutamyl-tRNA synthetase: Cbei_1427.
2. L-Glutamyl-tRNA(Glu) => (S)-4-Amino-5-oxopentanoate. L-Glutamyl-tRNA(Glu) + NADPH + H+ <=> (S)-4-Amino-5-oxopentanoate + tRNA(Glu) + NADP+ (R04109, EC 1.2.1.70). Catalysed by glutamyl-tRNA reductase: Cbei_1283.
3. (S)-4-Amino-5-oxopentanoate => 5-Aminolevulinate. 5-Aminolevulinate <=> (S)-4-Amino-5-oxopentanoate (R02272, EC 5.4.3.8). Catalysed by glutamate-1-semialdehyde 2,1-aminomutase: Cbei_1288.
4. 5-Aminolevulinate => Porphobilinogen. 2 5-Aminolevulinate <=> Porphobilinogen + 2 H2O (R00036, EC 4.2.1.24). Catalysed by porphobilinogen synthase: Cbei_1287.
5. Porphobilinogen => Hydroxymethylbilane. 4 Porphobilinogen + H2O <=> Hydroxymethylbilane + 4 Ammonia (R00084, EC 2.5.1.61). Catalysed by hydroxymethylbilane synthase: Cbei_1285.
6. Hydroxymethylbilane => Uroporphyrinogen III. Hydroxymethylbilane <=> Uroporphyrinogen III + H2O (R03165, EC 4.2.1.75). Catalysed by uroporphyrinogen III methyltransferase / synthase: Cbei_1286.
7. Uroporphyrinogen III => Coproporphyrinogen III. Uroporphyrinogen III <=> Coproporphyrinogen III + 4 CO2 (R03197, EC 4.1.1.37). Catalysed by uroporphyrinogen decarboxylase: Cbei_0709.
8. Coproporphyrinogen III => Protoporphyrinogen IX. Reaction R03220 or R06895. No gene is listed for this step.
9. Protoporphyrinogen IX => Protoporphyrin. Reaction R03222 or R09489 or R12605. No gene is listed for this step.
10. Protoporphyrin => Heme. Reaction R00310. No gene is listed for this step.

## Cobalamin biosynthesis, aerobic, uroporphyrinogen III => precorrin 2 => cobyrinate a,c-diamide (module M00925, partly present)
1. Uroporphyrinogen III => Precorrin 2. Reaction R03194 (Cbei_1286), as in step 1 of module M00924.
2. Precorrin 2 => Precorrin 3A. S-Adenosyl-L-methionine + Precorrin 2 <=> S-Adenosyl-L-homocysteine + Precorrin 3A + H+ (R03948, EC 2.1.1.130). Catalysed by precorrin-2/cobalt-factor-2 C20-methyltransferase: Cbei_2315.
3. Precorrin 3A => Precorrin 3B. Reaction R05217. No gene is listed for this step.
4. Precorrin 3B => Precorrin 4. S-Adenosyl-L-methionine + Precorrin 3B <=> S-Adenosyl-L-homocysteine + Precorrin 4 (R05180, EC 2.1.1.131). Catalysed by precorrin-3B C17-methyltransferase / cobalt-factor III methyltransferase: Cbei_1257.
5. Precorrin 4 => Precorrin 5. S-Adenosyl-L-methionine + Precorrin 4 <=> S-Adenosyl-L-homocysteine + Precorrin 5 (R05181, EC 2.1.1.133). Catalysed by precorrin-4/cobalt-precorrin-4 C11-methyltransferase: Cbei_2316.
6. Precorrin 5 => Precorrin 6X. Reaction R05219. No gene is listed for this step.
7. Precorrin 6X => Precorrin 6Y. Precorrin 6Y + NADP+ <=> Precorrin 6X + NADPH + H+ (R05150, EC 1.3.1.54). Catalysed by precorrin-6A/cobalt-precorrin-6A reductase: Cbei_1258.
8. Precorrin 6Y => Precorrin 8X. Reaction R05149. No gene is listed for this step.
9. Precorrin 8X <=> Hydrogenobyrinate (R05177, EC 5.4.99.61). Catalysed by precorrin-8X/cobalt-precorrin-8 methylmutase: Cbei_2311.
10. Hydrogenobyrinate => Hydrogenobyrinate a,c diamide. Hydrogenobyrinate + 2 L-Glutamine + 2 ATP + 2 H2O <=> Hydrogenobyrinate a,c diamide + 2 Orthophosphate + 2 L-Glutamate + 2 ADP (R05224, EC 6.3.5.9). Catalysed by cobyrinic acid a,c-diamide synthase: Cbei_2310.
11. Hydrogenobyrinate a,c diamide => Cob(II)yrinate a,c diamide. Reaction R05227. No gene is listed for this step.

## Pimeloyl-ACP biosynthesis, BioC-BioH pathway, malonyl-ACP => pimeloyl-ACP (module M00572, partly present)
1. Malonyl-[acyl-carrier protein] => Malonyl-[acp] methyl ester. Reaction R09543. No gene is listed for this step.
2. Malonyl-[acp] methyl ester => 3-Ketoglutaryl-[acp] methyl ester. Malonyl-[acp] methyl ester + Malonyl-[acyl-carrier protein] <=> 3-Ketoglutaryl-[acp] methyl ester + CO2 + Acyl-carrier protein (R10115, EC 2.3.1.179). Catalysed by 3-oxoacyl-[acyl-carrier-protein] synthase II: Cbei_1072, Cbei_3989.
3. 3-Ketoglutaryl-[acp] methyl ester => 3-Hydroxyglutaryl-[acp] methyl ester. 3-Ketoglutaryl-[acp] methyl ester + NADPH + H+ <=> 3-Hydroxyglutaryl-[acp] methyl ester + NADP+ (R10116, EC 1.1.1.100). Catalysed by 3-oxoacyl-[acyl-carrier protein] reductase: Cbei_1071, Cbei_2398, Cbei_3904.
4. 3-Hydroxyglutaryl-[acp] methyl ester => Enoylglutaryl-[acp] methyl ester. 3-Hydroxyglutaryl-[acp] methyl ester <=> Enoylglutaryl-[acp] methyl ester + H2O (R10117, EC 4.2.1.59). Catalysed by 3-hydroxyacyl-[acyl-carrier-protein] dehydratase: Cbei_1074.
5. Enoylglutaryl-[acp] methyl ester => Glutaryl-[acp] methyl ester. Reaction R10118. No gene is listed for this step.
6. Glutaryl-[acp] methyl ester => 3-Ketopimeloyl-[acp] methyl ester. Glutaryl-[acp] methyl ester + Malonyl-[acyl-carrier protein] <=> 3-Ketopimeloyl-[acp] methyl ester + CO2 + Acyl-carrier protein (R10119, EC 2.3.1.179). Catalysed by 3-oxoacyl-[acyl-carrier-protein] synthase II: Cbei_1072, Cbei_3989.
7. 3-Ketopimeloyl-[acp] methyl ester => 3-Hydroxypimeloyl-[acp] methyl ester. 3-Ketopimeloyl-[acp] methyl ester + NADPH + H+ <=> 3-Hydroxypimeloyl-[acp] methyl ester + NADP+ (R10120, EC 1.1.1.100). Catalysed by 3-oxoacyl-[acyl-carrier protein] reductase: Cbei_1071, Cbei_2398, Cbei_3904.
8. 3-Hydroxypimeloyl-[acp] methyl ester => Enoylpimeloyl-[acp] methyl ester. 3-Hydroxypimeloyl-[acp] methyl ester <=> Enoylpimeloyl-[acp] methyl ester + H2O (R10121, EC 4.2.1.59). Catalysed by 3-hydroxyacyl-[acyl-carrier-protein] dehydratase: Cbei_1074.
9. Enoylpimeloyl-[acp] methyl ester => Pimeloyl-[acyl-carrier protein] methyl ester. Reaction R10122. No gene is listed for this step.
10. Pimeloyl-[acyl-carrier protein] methyl ester => Pimeloyl-[acyl-carrier protein]. Reaction R09725. No gene is listed for this step.

## Molybdenum cofactor biosynthesis, GTP => molybdenum cofactor (module M00880, partly present)
1. GTP => (8S)-3',8-Cyclo-7,8-dihydroguanosine 5'-triphosphate. GTP + S-Adenosyl-L-methionine + Reduced acceptor <=> (8S)-3',8-Cyclo-7,8-dihydroguanosine 5'-triphosphate + 5'-Deoxyadenosine + L-Methionine + Acceptor (R09394, EC 4.1.99.22). Catalysed by GTP 3',8-cyclase: Cbei_1989, Cbei_3793.
2. (8S)-3',8-Cyclo-7,8-dihydroguanosine 5'-triphosphate => Precursor Z. (8S)-3',8-Cyclo-7,8-dihydroguanosine 5'-triphosphate + H2O <=> Precursor Z + Diphosphate (R11372, EC 4.6.1.17). Catalysed by cyclic pyranopterin monophosphate synthase: Cbei_1990, Cbei_3792.
3. Precursor Z => Molybdopterin. Reaction R09395. No gene is listed for this step.
4. Molybdopterin => Adenylated molybdopterin. ATP + Molybdopterin <=> Diphosphate + Adenylated molybdopterin (R09726, EC 2.7.7.75). Catalysed by molybdopterin adenylyltransferase: Cbei_3803.
5. Adenylated molybdopterin => Molybdoenzyme molybdenum cofactor. Adenylated molybdopterin + Molybdate <=> Molybdoenzyme molybdenum cofactor + AMP + H2O (R09735, EC 2.10.1.1). Catalysed by molybdopterin molybdotransferase: Cbei_3800.

## Glutathione biosynthesis, glutamate => glutathione (module M00118, partly present)
1. L-Glutamate => gamma-L-Glutamyl-L-cysteine. ATP + L-Glutamate + L-Cysteine <=> ADP + Orthophosphate + gamma-L-Glutamyl-L-cysteine (R00894, EC 6.3.2.2). Catalysed by glutamate---cysteine ligase: Cbei_1862.
2. gamma-L-Glutamyl-L-cysteine => Glutathione. ATP + gamma-L-Glutamyl-L-cysteine + Glycine <=> ADP + Orthophosphate + Glutathione (R00497, EC 6.3.2.3). Catalysed by glutamate---cysteine ligase / glutathione synthase: Cbei_1862.

## Further reactions
  1,4-Dihydroxy-2-naphthoate + all-trans-Polyprenyl diphosphate => Demethylmenaquinol. all-trans-Polyprenyl diphosphate + 1,4-Dihydroxy-2-naphthoate <=> Demethylmenaquinol + Diphosphate + CO2 (R10757, EC 2.5.1.74). Catalysed by 1,4-dihydroxy-2-naphthoate polyprenyltransferase: Cbei_2965, Cbei_2999.
  Demethylmenaquinol => Menaquinol. Demethylmenaquinol + S-Adenosyl-L-methionine <=> Menaquinol + S-Adenosyl-L-homocysteine (R09736, EC 2.1.1.163). Catalysed by demethylmenaquinone methyltransferase / 2-methoxy-6-polyprenyl-1,4-benzoquinol methylase: Cbei_2963.
  2-Methoxy-6-all-trans-polyprenyl-1,4-benzoquinol => 5-Methoxy-2-methyl-3-(all-trans-polyprenyl)benzene-1,4-diol. S-Adenosyl-L-methionine + 2-Methoxy-6-all-trans-polyprenyl-1,4-benzoquinol <=> S-Adenosyl-L-homocysteine + 5-Methoxy-2-methyl-3-(all-trans-polyprenyl)benzene-1,4-diol (R09737, EC 2.1.1.201). Catalysed by demethylmenaquinone methyltransferase / 2-methoxy-6-polyprenyl-1,4-benzoquinol methylase: Cbei_2963.
  D-Fructose 6-phosphate => D-Mannose 6-phosphate. D-Mannose 6-phosphate <=> D-Fructose 6-phosphate (R00772, EC 5.3.1.8). Catalysed by mannose-6-phosphate isomerase: Cbei_0996.
  7,8-Dihydroneopterin => 6-(Hydroxymethyl)-7,8-dihydropterin. 7,8-Dihydroneopterin <=> Glycolaldehyde + 6-(Hydroxymethyl)-7,8-dihydropterin (R03504, EC 4.1.2.25). Catalysed by dihydroneopterin aldolase / 2-amino-4-hydroxy-6-hydroxymethyldihydropteridine diphosphokinase: Cbei_0207.
  6-(Hydroxymethyl)-7,8-dihydropterin => Dihydropteroate. 6-(Hydroxymethyl)-7,8-dihydropterin + 4-Aminobenzoate <=> Dihydropteroate + H2O (R03066, EC 2.5.1.15). Catalysed by dihydropteroate synthase: Cbei_0206.
  6-Hydroxymethyl-7,8-dihydropterin diphosphate => Dihydropteroate. 6-Hydroxymethyl-7,8-dihydropterin diphosphate + 4-Aminobenzoate <=> Diphosphate + Dihydropteroate (R03067, EC 2.5.1.15). Catalysed by dihydropteroate synthase: Cbei_0206.
  Dihydropteroate => Dihydrofolate. ATP + Dihydropteroate + L-Glutamate <=> ADP + Orthophosphate + Dihydrofolate (R02237, EC 6.3.2.12, 6.3.2.17). Catalysed by dihydrofolate synthase / folylpolyglutamate synthase: Cbei_1784.
  Dihydrofolate <=> Tetrahydrofolate. Tetrahydrofolate + NAD+ <=> Dihydrofolate + NADH + H+ (R00936, EC 1.5.1.3). Catalysed by dihydrofolate reductase: Cbei_4953.
  Dihydrofolate <=> Tetrahydrofolate. Tetrahydrofolate + NADP+ <=> Dihydrofolate + NADPH + H+ (R00939, EC 1.5.1.3). Catalysed by dihydrofolate reductase: Cbei_4953.
  D-Glucose 1-phosphate => UDP-glucose. UTP + D-Glucose 1-phosphate <=> Diphosphate + UDP-glucose (R00289, EC 2.7.7.9). Catalysed by UTP--glucose-1-phosphate uridylyltransferase: Cbei_1727, Cbei_4618.
  UDP-glucose => UDP-glucuronate. UDP-glucose + H2O + 2 NAD+ <=> UDP-glucuronate + 2 NADH + 2 H+ (R00286, EC 1.1.1.22). Catalysed by UDPglucose 6-dehydrogenase: Cbei_4738.
  2-Oxo-3-hydroxy-4-phosphobutanoate <=> O-Phospho-4-hydroxy-L-threonine. O-Phospho-4-hydroxy-L-threonine + 2-Oxoglutarate <=> 2-Oxo-3-hydroxy-4-phosphobutanoate + L-Glutamate (R05085, EC 2.6.1.52). Catalysed by phosphoserine aminotransferase: Cbei_0075.
  Thiamine => Thiamin diphosphate. ATP + Thiamine <=> AMP + Thiamin diphosphate (R00619, EC 2.7.6.2). Catalysed by thiamine pyrophosphokinase: Cbei_1154.
  Dethiobiotin => Biotin. Dethiobiotin + Sulfur donor + 2 S-Adenosyl-L-methionine + 2 e- + 2 H+ <=> Biotin + 2 L-Methionine + 2 5'-Deoxyadenosine (R01078, EC 2.8.1.6). Catalysed by biotin synthase: Cbei_0301, Cbei_1914.
  (2R)-O-Phospho-3-sulfolactate => (2R)-3-Sulfolactate. (2R)-O-Phospho-3-sulfolactate + H2O <=> (2R)-3-Sulfolactate + Orthophosphate (R05789, EC 3.1.3.71). Catalysed by 2-phosphosulfolactate phosphatase: Cbei_0040.
  3-Aminopropanal => beta-Alanine. 3-Aminopropanal + NAD+ + H2O <=> beta-Alanine + NADH + H+ (R00904, EC 1.2.1.3). Catalysed by aldehyde dehydrogenase (NAD+): Cbei_0727, Cbei_0729, Cbei_1953.
  D-Ribose 5-phosphate + D-Glyceraldehyde 3-phosphate + L-Glutamine => Pyridoxal phosphate. D-Ribose 5-phosphate + D-Glyceraldehyde 3-phosphate + L-Glutamine <=> Pyridoxal phosphate + L-Glutamate + 3 H2O + Orthophosphate (R10089, EC 4.3.3.6). Catalysed by pyridoxal 5'-phosphate synthase pdxS subunit: Cbei_5040; pyridoxal 5'-phosphate synthase pdxT subunit: Cbei_5039.
  Chorismate => 4-Amino-4-deoxychorismate. Chorismate + L-Glutamine <=> 4-Amino-4-deoxychorismate + L-Glutamate (R01716, EC 2.6.1.85). Catalysed by para-aminobenzoate synthetase component II: Cbei_4120; para-aminobenzoate synthetase component I: Cbei_4119.
  4-Amino-4-deoxychorismate => 4-Aminobenzoate. 4-Amino-4-deoxychorismate <=> 4-Aminobenzoate + Pyruvate (R05553, EC 4.1.3.38). Catalysed by 4-amino-4-deoxychorismate lyase: Cbei_4118.
  GTP => 7,8-Dihydroneopterin 3'-triphosphate. GTP + H2O <=> 7,8-Dihydroneopterin 3'-triphosphate + Formate (R00424, EC 3.5.4.16). Catalysed by GTP cyclohydrolase IA: Cbei_2540.
  7,8-Dihydroneopterin 3'-triphosphate => 6-Pyruvoyltetrahydropterin. 7,8-Dihydroneopterin 3'-triphosphate <=> 6-Pyruvoyltetrahydropterin + Triphosphate (R04286, EC 4.2.3.12). Catalysed by 6-pyruvoyltetrahydropterin/6-carboxytetrahydropterin synthase: Cbei_2538.
  4-Methyl-5-(2-phosphooxyethyl)thiazole + 4-Amino-5-hydroxymethyl-2-methylpyrimidine diphosphate => Thiamin monophosphate. 4-Amino-5-hydroxymethyl-2-methylpyrimidine diphosphate + 4-Methyl-5-(2-phosphooxyethyl)thiazole <=> Diphosphate + Thiamin monophosphate (R03223, EC 2.5.1.3). Catalysed by thiamine-phosphate pyrophosphorylase: Cbei_4487.
  NAD+ => NADP+. ATP + NAD+ <=> ADP + NADP+ (R00104, EC 2.7.1.23). Catalysed by NAD+ kinase: Cbei_1708.
  Dihydrofolate <=> Folate. Dihydrofolate + NAD+ <=> Folate + NADH + H+ (R02235, EC 1.5.1.3). Catalysed by dihydrofolate reductase: Cbei_4953.
  Folate => Tetrahydrofolate. Tetrahydrofolate + 2 NAD+ <=> Folate + 2 NADH + 2 H+ (R00937, EC 1.5.1.3). Catalysed by dihydrofolate reductase: Cbei_4953.
  Tetrahydrofolate <=> THF-L-glutamate. ATP + Tetrahydrofolate + L-Glutamate <=> ADP + Orthophosphate + THF-L-glutamate (R00942, EC 6.3.2.17). Catalysed by dihydrofolate synthase / folylpolyglutamate synthase: Cbei_1784.
  Folate => Tetrahydrofolate. Tetrahydrofolate + 2 NADP+ <=> Folate + 2 NADPH + 2 H+ (R00940, EC 1.5.1.3). Catalysed by dihydrofolate reductase: Cbei_4953.
  Dihydrofolate <=> Folate. Dihydrofolate + NADP+ <=> Folate + NADPH + H+ (R02236, EC 1.5.1.3). Catalysed by dihydrofolate reductase: Cbei_4953.
  Thiamine => 5-(2-Hydroxyethyl)-4-methylthiazole + 4-Amino-5-hydroxymethyl-2-methylpyrimidine. Thiamine + H2O <=> 4-Amino-5-hydroxymethyl-2-methylpyrimidine + 5-(2-Hydroxyethyl)-4-methylthiazole + H+ (R02133, EC 3.5.99.2). Catalysed by thiaminase (transcriptional activator TenA): Cbei_2088.
  4-Amino-5-hydroxymethyl-2-methylpyrimidine => 4-Amino-2-methyl-5-(phosphooxymethyl)pyrimidine. ATP + 4-Amino-5-hydroxymethyl-2-methylpyrimidine <=> ADP + 4-Amino-2-methyl-5-(phosphooxymethyl)pyrimidine (R03471, EC 2.7.1.49). Catalysed by hydroxymethylpyrimidine/phosphomethylpyrimidine kinase: Cbei_4490.
  5-(2-Hydroxyethyl)-4-methylthiazole => 4-Methyl-5-(2-phosphooxyethyl)thiazole. ATP + 5-(2-Hydroxyethyl)-4-methylthiazole <=> ADP + 4-Methyl-5-(2-phosphooxyethyl)thiazole (R04448, EC 2.7.1.50). Catalysed by hydroxyethylthiazole kinase: Cbei_4488.
  Pyridoxal <=> Pyridoxal phosphate. ATP + Pyridoxal <=> ADP + Pyridoxal phosphate (R00174, EC 2.7.1.35). Catalysed by pyridoxine kinase: Cbei_1841.
  L-Methionine => S-Adenosyl-L-methionine. Orthophosphate + Diphosphate + S-Adenosyl-L-methionine <=> ATP + L-Methionine + H2O (R00177, EC 2.5.1.6). Catalysed by S-adenosylmethionine synthetase: Cbei_0428, Cbei_4050.
  Nicotinamide => Nicotinate. Nicotinamide + H2O <=> Nicotinate + Ammonia (R01268, EC 3.5.1.19). Catalysed by nicotinamidase/pyrazinamidase: Cbei_2077.
  Nicotinate => Nicotinate D-ribonucleotide. Nicotinate D-ribonucleotide + Diphosphate + ADP + Orthophosphate <=> Nicotinate + 5-Phospho-alpha-D-ribose 1-diphosphate + ATP + H2O + H+ (R01724, EC 6.3.4.21). Catalysed by nicotinate phosphoribosyltransferase: Cbei_1338.
  Cob(I)alamin => Cobamide coenzyme. ATP + Cob(I)alamin <=> Triphosphate + Cobamide coenzyme (R01492, EC 2.5.1.17). Catalysed by cob(I)alamin adenosyltransferase: Cbei_1263.
  Pyridoxine <=> Pyridoxine phosphate. ATP + Pyridoxine <=> ADP + Pyridoxine phosphate (R01909, EC 2.7.1.35). Catalysed by pyridoxine kinase: Cbei_1841.
  L-Cysteine => [Enzyme]-S-sulfanylcysteine. [Enzyme]-cysteine + L-Cysteine <=> [Enzyme]-S-sulfanylcysteine + L-Alanine (R07460, EC 2.8.1.7). Catalysed by cysteine desulfurase: Cbei_1098, Cbei_1312.
  7,8-Dihydrobiopterin => Tetrahydrobiopterin. Tetrahydrobiopterin + NADP+ <=> 7,8-Dihydrobiopterin + NADPH + H+ (R11765, EC 1.5.1.3). Catalysed by dihydrofolate reductase: Cbei_4953.
  THF-polyglutamate <=> THF-polyglutamate. ATP + THF-polyglutamate(n) + L-Glutamate <=> ADP + Orthophosphate + THF-polyglutamate(n+1) (R04241, EC 6.3.2.17). Catalysed by dihydrofolate synthase / folylpolyglutamate synthase: Cbei_1784.

## Modules complete in this genome
  Adenine ribonucleotide biosynthesis, IMP => ADP,ATP (M00049)
  De novo pyrimidine biosynthesis, glutamine (+ PRPP) => UMP (M00051)
  Pyrimidine ribonucleotide biosynthesis, UMP => UDP/UTP,CDP/CTP (M00052)
  C1-unit interconversion, prokaryotes (M00140)
  NAD biosynthesis, aspartate => quinolinate => NAD (M00115)
  Pantothenate biosynthesis, valine/L-aspartate => pantothenate (M00119)
  Coenzyme A biosynthesis, pantothenate => CoA (M00120)
  Cobalamin biosynthesis, cobyrinate a,c-diamide => cobalamin (M00122)
  Heme biosynthesis, archaea, siroheme => heme (M00847)
  Pyridoxal phosphate biosynthesis, R5P + glyceraldehyde-3P + glutamine => pyridoxal-P (M00916)
  Cobalamin biosynthesis, anaerobic, uroporphyrinogen III => sirohydrochlorin => cobyrinate a,c-diamide (M00924)
